Cardiolipin Biosynthesis CL(i-12:0/15:0/i-16:0/i-21:0) (SMP0232543)

Organism: Homo sapiens
Category: Metabolite Pathway / Metabolic

Description
Cardiolipin (CL) is an important component of the inner mitochondrial membrane where it constitutes about 20% of the total lipid composition. It is essential for the optimal function of numerous enzymes that are involved in mitochondrial energy metabolism (Wikipedia). Cardiolipin biosynthesis occurs mainly in the mitochondria, but there also exists an alternative synthesis route for CDP-diacylglycerol that takes place in the endoplasmic reticulum. This second route may supplement this pathway. All membrane-localized enzymes are coloured dark green in the image. First, dihydroxyacetone phosphate (or glycerone phosphate) from glycolysis is used by the cytosolic enzyme glycerol-3-phosphate dehydrogenase [NAD(+)] to synthesize sn-glycerol 3-phosphate. Second, the mitochondrial outer membrane enzyme glycerol-3-phosphate acyltransferase esterifies an acyl-group to the sn-1 position of sn-glycerol 3-phosphate to form 1-acyl-sn-glycerol 3-phosphate (lysophosphatidic acid or LPA). Third, the enzyme 1-acyl-sn-glycerol-3-phosphate acyltransferase converts LPA into phosphatidic acid (PA or 1,2-diacyl-sn-glycerol 3-phosphate) by esterifying an acyl-group to the sn-2 position of the glycerol backbone. PA is then transferred to the inner mitochondrial membrane to continue cardiolipin synthesis. Fourth, magnesium-dependent phosphatidate cytidylyltransferase catalyzes the conversion of PA into CDP-diacylglycerol. Fifth, CDP-diacylglycerol--glycerol-3-phosphate 3-phosphatidyltransferase synthesizes phosphatidylglycerophosphate (PGP). Sixth, phosphatidylglycerophosphatase and protein-tyrosine phosphatase dephosphorylates PGP to form phosphatidylglycerol (PG). Last, cardiolipin synthase catalyzes the synthesis of cardiolipin by transferring a phosphatidyl group from a second CDP-diacylglycerol to PG. It requires a divalent metal cation cofactor.

Reactions among these elements
1. Dihydroxyacetone phosphate + NADH => Glycerol 3-phosphate + NAD; catalyst: Glycerol-3-phosphate dehydrogenase [NAD(+)], cytoplasmic (GPD1)
2. Isododecanoyl-CoA + Glycerol 3-phosphate => Coenzyme A + LysoPA(i-12:0/0:0); catalyst: Glycerol-3-phosphate acyltransferase (GPAM)

Proteins
Glycerol-3-phosphate dehydrogenase [NAD(+)], cytoplasmic (GPD1, P21695); 1-Acyl-sn-glycerol-3-phosphate acyltransferase epsilon (AGPAT5, Q9NUQ2); Phosphatidate cytidylyltransferase 2 (CDS2, O95674); CDP-diacylglycerol--glycerol-3-phosphate 3-phosphatidyltransferase, mitochondrial (PGS1, Q32NB8); Phosphatidylglycerophosphatase and protein-tyrosine phosphatase 1 (PTPMT1, Q8WUK0); Cardiolipin synthase (CRLS1, Q9UJA2); Glycerol-3-phosphate acyltransferase

Genes in the diagram
GPAM

Metabolites
CDP-DG(i-16:0/i-21:0); Coenzyme A; Cytidine monophosphate; Cytidine triphosphate; Dihydroxyacetone phosphate; Glycerol 3-phosphate; Hydrogen Ion; Isododecanoyl-CoA; LysoPA(i-12:0/0:0); NAD; NADH; Pentadecanoyl-CoA; PG(16:0/16:0); Phosphate; Pyrophosphate; Water

References
PMID 16678169, PMID 21173190, PMID 22409430, PMID 18238778, PMID 16460752, PMID 24549054, PMID 7772607, PMID 14702039, PMID 17974005